Nucleotide Salvage Pathway in Bacteroides finegoldii DSM 17565
Subsystem of Bacteroides finegoldii DSM 17565 (cgj-tang/MAMBO_MCMC_run), a genome-scale metabolic model of Bacteroides finegoldii DSM 17565. It holds 58 reactions and 31 genes.
The model file names no subsystems; reactions are grouped by the subsystem or pathway that their identifiers have in BiGG, VMH, KEGG or MetaCyc, so a group may be only a fragment of its pathway.

reaction | equation | compartment | EC | gene rule | PMID
ADK1: adenylate kinase | AMP + ATP <-> 2 ADP | cytosol | 2.7.4.3 | 483215.6.peg.3954 | -
ADK3: adentylate kinase (GTP) | AMP + GTP <-> ADP + GDP | cytosol | 2.7.4.3 | 483215.6.peg.3954 | -
ADPRDP: ADPribose diphosphatase | ADPribose + Water -> AMP + 2 proton + alpha-D-Ribose 5-phosphate | cytosol | 3.6.1.13 | 0000000.0.peg.415 | -
AMPN: AMP nucleosidase | AMP + Water -> Adenine + alpha-D-Ribose 5-phosphate | cytosol | 3.2.2.4 | 0000000.0.peg.2136 | -
ADPT: adenine phosphoribosyltransferase | Adenine + 5-Phospho-alpha-D-ribose 1-diphosphate -> AMP + Diphosphate | cytosol | 2.4.2.7 | 0000000.0.peg.3498 | -
PUNP1: purine-nucleoside phosphorylase (Adenosine) | Adenosine + hydrogenphosphate <-> Adenine + alpha-D-Ribose 1-phosphate | cytosol | 3.4.2.1 | 0000000.0.peg.1375 or 0000000.0.peg.270 | -
PUNP2: purine-nucleoside phosphorylase (Deoxyadenosine) | 2-deoxyadenosine + hydrogenphosphate <-> 2-Deoxy-D-ribose 1-phosphate + Adenine | cytosol | 3.4.2.1 | 0000000.0.peg.1375 or 0000000.0.peg.270 | -
DURIPP: deoxyuridine phosphorylase | Deoxyuridine + hydrogenphosphate <-> 2-Deoxy-D-ribose 1-phosphate + uracil | cytosol | 2.4.2.1, 2.4.2.2, 2.4.2.3 | 0000000.0.peg.1375 or 0000000.0.peg.270 | -
PUNP4: purine-nucleoside phosphorylase (Deoxyguanosine) | Deoxyguanosine + hydrogenphosphate <-> 2-Deoxy-D-ribose 1-phosphate + Guanine | cytosol | 3.4.2.1 | 0000000.0.peg.1375 or 0000000.0.peg.270 | -
PUNP6: purine-nucleoside phosphorylase (Deoxyinosine) | Deoxyinosine + hydrogenphosphate <-> 2-Deoxy-D-ribose 1-phosphate + Hypoxanthine | cytosol | 3.4.2.1 | 0000000.0.peg.1375 or 0000000.0.peg.270 | -
HXPRT: hypoxanthine phosphoribosyltransferase (Hypoxanthine) | Hypoxanthine + 5-Phospho-alpha-D-ribose 1-diphosphate -> IMP + Diphosphate | cytosol | 2.4.2.8 | 0000000.0.peg.3953 | -
NTD11: 5'-nucleotidase (IMP) | Water + IMP -> Inosine + hydrogenphosphate | cytosol | 3.1.3.5 | 0000000.0.peg.2302 or (0000000.0.peg.3348 and 0000000.0.peg.3349) | -
PUNP5: purine-nucleoside phosphorylase (Inosine) | Inosine + hydrogenphosphate <-> Hypoxanthine + alpha-D-Ribose 1-phosphate | cytosol | 3.4.2.1 | 0000000.0.peg.1375 or 0000000.0.peg.270 | -
PUNP3: purine-nucleoside phosphorylase (Guanosine) | Guanosine + hydrogenphosphate <-> Guanine + alpha-D-Ribose 1-phosphate | cytosol | 3.4.2.1 | 0000000.0.peg.1375 or 0000000.0.peg.270 | -
GUAPRT: guanine phosphoribosyltransferase | Guanine + 5-Phospho-alpha-D-ribose 1-diphosphate -> GMP + Diphosphate | cytosol | 2.4.2.8 | 0000000.0.peg.3953 | -
GK1: guanylate kinase (GMP:ATP) | ATP + GMP <-> ADP + GDP | cytosol | 2.7.4.8 | 0000000.0.peg.1441 | -
NTD9: 5'-nucleotidase (GMP) | GMP + Water -> Guanosine + hydrogenphosphate | cytosol | 3.1.3.5 | 0000000.0.peg.2302 or (0000000.0.peg.3348 and 0000000.0.peg.3349) | -
PUNP7: purine-nucleoside phosphorylase (Xanthosine) | hydrogenphosphate + xanthosine <-> alpha-D-Ribose 1-phosphate + Xanthine | cytosol | 3.4.2.1 | 0000000.0.peg.1375 or 0000000.0.peg.270 | -
XPPT: xanthine phosphoribosyltransferase | 5-Phospho-alpha-D-ribose 1-diphosphate + Xanthine -> Diphosphate + Xanthosine 5'-phosphate | cytosol | 2.4.2.22, 2.4.2.8 | 0000000.0.peg.2253 or 0000000.0.peg.3953 | -
NTD10: 5'-nucleotidase (XMP) | Water + Xanthosine 5'-phosphate -> hydrogenphosphate + xanthosine | cytosol | 3.1.3.5 | 0000000.0.peg.2302 or (0000000.0.peg.3348 and 0000000.0.peg.3349) | -
UPPRT: uracil phosphoribosyltransferase | 5-Phospho-alpha-D-ribose 1-diphosphate + uracil -> Diphosphate + UMP | cytosol | 2.4.2.9 | 0000000.0.peg.162 | -
NTD2: 5'-nucleotidase (UMP) | Water + UMP -> hydrogenphosphate + Uridine | cytosol | 3.1.3.5 | 0000000.0.peg.2302 or (0000000.0.peg.3348 and 0000000.0.peg.3349) | -
URIK1: uridine kinase (ATP:Uridine) | ATP + Uridine -> ADP + proton + UMP | cytosol | 2.7.1.48 | 0000000.0.peg.2494 or 0000000.0.peg.3324 | -
UMPK: UMP kinase | ATP + UMP <-> ADP + UDP | cytosol | 2.7.4.14, 2.7.4.22, 2.7.4.4 | 483215.6.peg.3920 | -
URIK2: uridine kinase (GTP:Uridine) | GTP + Uridine -> GDP + proton + UMP | cytosol | 2.7.1.48 | 0000000.0.peg.2494 or 0000000.0.peg.3324 | -
CYTK1: cytidylate kinase (CMP) | ATP + CMP <-> ADP + CDP | cytosol | 2.7.4.14, 2.7.4.25 | 0000000.0.peg.1537 or 0000000.0.peg.1574 | -
NDPK3: nucleoside-diphosphate kinase (ATP:CDP) | ATP + CDP <-> ADP + CTP | cytosol | 3.6.1.6 | 0000000.0.peg.732 | -
RNTR3: ribonucleoside-triphosphate reductase (CTP) | CTP + Reduced thioredoxin -> dCTP + Water + Oxidized thioredoxin | cytosol | 1.17.4.2 | 0000000.0.peg.1431 | -
NDPK7: nucleoside-diphosphate kinase (ATP:dCDP) | ATP + dCDP <-> ADP + dCTP | cytosol | 2.7.4.6 | 0000000.0.peg.732 | -
CYTK2: cytidylate kinase (dCMP) | ATP + dCMP <-> ADP + dCDP | cytosol | 2.7.4.14 | 0000000.0.peg.1537 or 0000000.0.peg.1574 | -
DGK1: deoxyguanylate kinase (dGMP:ATP) | ATP + dGMP <-> ADP + dGDP | cytosol | 1.14.99.25 | 0000000.0.peg.1441 | -
NDPK5: Nucleoside-diphosphate kinase (ATP:dGDP) | ATP + dGDP <-> ADP + dGTP | cytosol | 2.7.4.6 | 0000000.0.peg.732 | -
NTPTP1: Nucleoside triphosphate tripolyhydrolase | dGTP + Water -> Deoxyguanosine + triphosphate(5-) | cytosol | 3.1.5.1 | 0000000.0.peg.3212 or 0000000.0.peg.3836 | -
NDPK1: nucleoside-diphosphate kinase (ATP:GDP) | ATP + GDP <-> ADP + GTP | cytosol | 3.4.13.3 | 0000000.0.peg.732 | -
NDPK2: nucleoside-diphosphate kinase (ATP:UDP) | ATP + UDP <-> ADP + UTP | cytosol | 3.6.1.6 | 483215.6.peg.732 | -
RNTR4: ribonucleoside-triphosphate reductase (UTP) | Reduced thioredoxin + UTP -> dUTP + Water + Oxidized thioredoxin | cytosol | 1.17.4.2 | 0000000.0.peg.1431 | -
DUTPDP: dUTP diphosphatase | dUTP + Water -> dUMP + proton + Diphosphate | cytosol | 3.6.1.-, 3.6.1.23, 3.6.1.9 | 0000000.0.peg.3213 | -
NTD1: 5'-nucleotidase (dUMP) | dUMP + Water -> Deoxyuridine + hydrogenphosphate | cytosol | 3.1.3.5 | 0000000.0.peg.2302 or (0000000.0.peg.3348 and 0000000.0.peg.3349) or 0000000.0.peg.651 | -
DURIK1: deoxyuridine kinase (ATP:Deoxyuridine) | ATP + Deoxyuridine -> ADP + dUMP + proton | cytosol | 2.7.1.21 | 0000000.0.peg.3937 | -
TMDS: thymidylate synthase | dUMP + 5,10-Methylenetetrahydrofolate -> 7,8-Dihydrofolate + dTMP | cytosol | 2.1.1.45 | 0000000.0.peg.1132 or 0000000.0.peg.1500 or 0000000.0.peg.1524 | -
DTMPK: dTMP kinase | ATP + dTMP -> ADP + dTDP | cytosol | 1.4.3.3 | - | -
NDPK4: nucleoside-diphosphate kinase (ATP:dTDP) | ATP + dTDP <-> ADP + dTTP | cytosol | 3.6.1.6 | 0000000.0.peg.732 | -
NTD5: 5'-nucleotidase (dTMP) | dTMP + Water -> hydrogenphosphate + Thymidine | cytosol | 3.1.3.5 | 0000000.0.peg.2302 or (0000000.0.peg.3348 and 0000000.0.peg.3349) | -
TMDK1: thymidine kinase (ATP:thymidine) | ATP + Thymidine -> ADP + dTMP + proton | cytosol | 2.7.1.145, 2.7.1.21 | 0000000.0.peg.3937 | -
NDPK6: Nucleoside-diphosphate kinase (ATP:dUDP) | ATP + dUDP <-> ADP + dUTP | cytosol | 2.7.4.6 | 0000000.0.peg.732 | -
NDPK8: Nucleoside-diphosphate kinase (ATP:dADP) | ATP + dADP <-> ADP + dATP | cytosol | 2.7.4.6 | 0000000.0.peg.732 | -
NNATr: nicotinate-nucleotide adenylyltransferase | ATP + proton + Nicotinate D-ribonucleotide -> Deamino-NAD+ + Diphosphate | cytosol | 2.7.7.18 | 0000000.0.peg.1442 | -
NTD3: 5'-nucleotidase (dCMP) | dCMP + Water -> Deoxycytidine + hydrogenphosphate | cytosol | 3.1.3.5 | 0000000.0.peg.2302 or (0000000.0.peg.3348 and 0000000.0.peg.3349) | -
DCYTD: deoxycytidine deaminase | Deoxycytidine + Water + proton -> Deoxyuridine + Ammonium | cytosol | 3.5.4.14 | 0000000.0.peg.459 | -
NTD4: 5'-nucleotidase (CMP) | CMP + Water -> Cytidine + hydrogenphosphate | cytosol | 3.1.3.5 | 0000000.0.peg.2302 or (0000000.0.peg.3348 and 0000000.0.peg.3349) | -
CYTD: cytidine deaminase | Cytidine + Water + proton -> Ammonium + Uridine | cytosol | 3.5.4.5 | 0000000.0.peg.459 | -
CYTDK1: ATPcytidine 5-phosphotransferase | ATP + Cytidine -> ADP + CMP + proton | cytosol | 2.7.1.213, 2.7.1.48 | 0000000.0.peg.2494 or 0000000.0.peg.3324 | -
CYTDK2: cytidine kinase (GTP) | Cytidine + GTP -> CMP + GDP + proton | cytosol | 2.7.1.48 | 0000000.0.peg.2494 or 0000000.0.peg.3324 | -
NTD6: 5'-nucleotidase (dAMP) | dAMP(2-) + Water -> 2-deoxyadenosine + hydrogenphosphate | cytosol | 3.1.3.5 | 0000000.0.peg.2302 or (0000000.0.peg.3348 and 0000000.0.peg.3349) | -
NTD7: 5'-nucleotidase (AMP) | AMP + Water -> Adenosine + hydrogenphosphate | cytosol | 3.1.3.5 | 0000000.0.peg.2302 or (0000000.0.peg.3348 and 0000000.0.peg.3349) | -
NTD8: 5'-nucleotidase (dGMP) | dGMP + Water -> Deoxyguanosine + hydrogenphosphate | cytosol | 3.1.3.5 | 0000000.0.peg.2302 or (0000000.0.peg.3348 and 0000000.0.peg.3349) | -
RNTR1: ribonucleoside-triphosphate reductase (ATP) | ATP + Reduced thioredoxin -> dATP + Water + Oxidized thioredoxin | cytosol | 1.17.4.2 | 0000000.0.peg.1431 | -
RNTR2: ribonucleoside-triphosphate reductase (GTP) | GTP + Reduced thioredoxin -> dGTP + Water + Oxidized thioredoxin | cytosol | 1.17.4.2 | 0000000.0.peg.1431 | -